# RNA polymerase - Streptomyces sp. 71268
KEGG pathway strz03020
Organism: Streptomyces sp. 71268 (Prokaryotes > Bacteria > Actinomycetota > Streptomyces)
Genes are placed on KEGG's reference pathway by orthology. The organism may not use every step.
Only part of this genome's gene assignments is listed here.
Class: Genetic Information Processing > Transcription

[Genes]
- OYE22_12855: DNA-directed RNA polymerase subunit alpha [K03040; EC 2.7.7.6]
- rpoB (OYE22_13050): DNA-directed RNA polymerase subunit beta [K03043; EC 2.7.7.6]
- OYE22_13045: DNA-directed RNA polymerase subunit beta' [K03046; EC 2.7.7.6]
- rpoZ (OYE22_03755): DNA-directed RNA polymerase subunit omega [K03060; EC 2.7.7.6]
